AGORA2 Escherichia coli KTE25: Bile acid metabolism
Organism: Escherichia coli KTE25
6 reactions and 2 genes.

1. 7-alpha-hydroxysteroid dehydrogenase
   Cholate + NAD+ <-> 3alpha,12alpha-Dihydroxy-7-oxo-5beta-cholanate + H+ + NADH  (cytosol)

2. 7-alpha hydroxysteroid dehydrogenase, NAD+ dependent, cholate specific, periplasmatic
   Cholate [periplasm] + NAD+ [cytosol] <-> 3alpha,12alpha-Dihydroxy-7-oxo-5beta-cholanate [periplasm] + H+ [cytosol] + NADH [cytosol]

3. 7-alpha hydroxysteroid dehydrogenase, NAD+ dependent, chenodeoxycholate specific, periplasmatic
   chenodeoxycholate [periplasm] + NAD+ [cytosol] <-> 7-Dehydrochenodeoxycholate [periplasm] + H+ [cytosol] + NADH [cytosol]

4. Glycodeoxycholate hydrolysis by bile salt hydrolase (EC 3.5.1.24), periplasmatic
   Glycodeoxycholic Acid + H2O -> deoxycholic acid + Glycine + H+  (periplasm)

5. rxn03289
   3alpha,7alpha,12alpha,24-Tetrahydroxy-5beta-cholestanoyl-CoA + NAD+ <-> 3alpha,7alpha,12alpha-trihydroxy-24-oxo-5beta-cholestan-26-oyl-CoA(4-) + H+ + NADH  (cytosol)
   Genes: WEI_RS08035 or WEI_RS00055

6. Taurodeoxycholate hydrolysis by bile salt hydrolase (EC 3.5.1.24), periplasmatic
   H2O + Taurodeoxycholic acid -> deoxycholic acid + Taurine  (periplasm)